1648923.37 (emmamglass/ProbioticsAndWomensHealth): Primary bile acid biosynthesis
Organism: Bacillus paralicheniformis
4 reactions and 1 gene.
The model file names no subsystems; reactions are grouped by the subsystem or pathway that their identifiers have in BiGG, VMH, KEGG or MetaCyc, so a group may be only a fragment of its pathway.
The model names genes by KEGG entries, such as cbf:CLI_2250. These are probably homologs, not this organism's own genes.

1. Glycochenodeoxycholate amidohydrolase (rxn02795_c), EC 3.5.1.24
   Glycochenodeoxycholate + H2O <=> Chenodiol + Glycine  (cytosol)
   Genes: cbf:CLI_2250

2. Glycocholate amidohydrolase (rxn04068_c), EC 3.5.1.24
   Glycocholate + H2O <=> Cholate + Glycine  (cytosol)
   Genes: cbf:CLI_2250

3. Taurocholate amidohydrolase (rxn02015_c), EC 3.5.1.24
   Taurocholate + H2O <=> Taurine + Cholate  (cytosol)
   Genes: cbf:CLI_2250

4. chenodeoxycholoyltaurine amidohydrolase (rxn02796_c), EC 3.5.1.24, 3.5.1.74
   Taurochenodeoxycholate + H2O <=> Taurine + Chenodiol  (cytosol)
   Genes: cbf:CLI_2250